Mycobacterium_tuberculosis_H37Rv_SEED_model (yw595/SEED): Ribonucleotide reduction
Organism: Mycobacterium tuberculosis H37Rv
4 reactions and 4 genes.
The model file names no subsystems; reactions are grouped by the subsystem or pathway that their identifiers have in BiGG, VMH, KEGG or MetaCyc, so a group may be only a fragment of its pathway.

reaction | equation | compartment | EC | gene rule | PMID
Ribonucleotide reductase: GDP | GDP + trdrd → H2O + dGDP + trdox | cytosol | 1.17.4.1 | (peg.3053 and peg.3054 and peg.1983) or (peg.3053 and peg.3054 and peg.3050) | -
Ribonucleotide reductase: ADP | ADP + trdrd → H2O + dADP + trdox | cytosol | 1.17.4.1 | (peg.3053 and peg.3054 and peg.1983) or (peg.3053 and peg.3054 and peg.3050) | -
2'-Deoxycytidine diphosphate:oxidized-thioredoxin 2'-oxidoreductase | CDP + trdrd → H2O + dCDP + trdox | cytosol | 1.17.4.1 | (peg.3053 and peg.3054 and peg.1983) or (peg.3053 and peg.3054 and peg.3050) | -
2'-Deoxyuridine 5'-diphosphate:oxidized-thioredoxin | UDP + trdrd → H2O + dUDP + trdox | cytosol | 1.17.4.1 | (peg.3053 and peg.3054 and peg.1983) or (peg.3053 and peg.3054 and peg.3050) | -

Genes: peg.3053, peg.3054, peg.1983, peg.3050